MetaCyc:photorespiration I in an organism or community that the file does not name
Subsystem of Model Exported from COBRA Toolbox (emilpaulitz/PCM), a genome-scale metabolic model of an organism or community that the file does not name. It holds 4 reactions and 8 genes.

1. RuBisCO, EC 4.1.1.39
   O2, oxygen + Ribulose 1,5-bisphosphate + 3 rubisco carboxylation/oxygenation constraint -> 2 H+, proton + 3-Phosphoglycerate + 2-Phosphoglycolate  (chloroplast)
   Genes: (ATSus_1_CG10230 and ATSus_1_1G59450) or (ATSus_1_CG10320 and ATSus_1_1G59450) or (ATSus_1_CG10230 and ATSus_1_5G37940) or (ATSus_1_CG10230 and ATSus_1_5G37950) or (ATSus_1_CG10230 and ATSus_1_5G37960) or (ATSus_1_CG10320 and ATSus_1_5G37940) or (ATSus_1_CG10320 and ATSus_1_5G37950) or (ATSus_1_CG10320 and ATSus_1_5G37960)

2. 2-phosphoglycolate phosphohydrolase, EC 3.1.3.18
   H2O, water + 2-Phosphoglycolate -> Orthophosphate + Glycolate  (chloroplast)
   Genes: ATSus_1_5G36550

3. D-glycerate:NAD+ 2-oxidoreductase, EC 1.1.1.26, 1.1.1.29, 1.1.1.81
   NADH + Hydroxypyruvate -> NAD+ + Glycerate  (chloroplast)
   Note: Imported from aragem model, gpr from Uniprot

4. GCEA kinase, EC 2.7.1.31
   Adenosine 5-triphosphate + Glycerate -> Adenosine 5-diphosphate + H+, proton + 3-Phosphoglycerate  (chloroplast)
   Genes: ATSus_1_1G72060